Starch and sucrose metabolism in an organism or community that the file does not name
Subsystem of Pseudomonas_E_iridis_S35_bc30__testmultiplegenomes_RAST_fbamodel_SEED_model (TheMEMOLab/SalmonMicrobialGenomeAtlas_SMGA), a genome-scale metabolic model of an organism or community that the file does not name. It holds 8 reactions and 6 genes.
The model file names no subsystems; reactions are grouped by the subsystem or pathway that their identifiers have in BiGG, VMH, KEGG or MetaCyc, so a group may be only a fragment of its pathway.

1. Maltose alpha-D-glucosylmutase, EC 5.4.99.16
   Maltose <=> TRHL  (cytosol_0)
   Genes: Pseudomonas_E_iridis_S35_bc30__testmultiplegenomes.RAST.CDS.2812

2. Maltose phosphate 1 beta D glucosyltransferase, EC 2.4.1.8
   Phosphate + Maltose <=> D-Glucose + beta-D-Glucose 1-phosphate  (cytosol_0)
   Genes: Pseudomonas_E_iridis_S35_bc30__testmultiplegenomes.RAST.CDS.5177

3. Amylomaltase (maltotetraose), EC 2.4.1.25, 2.4.1.8, 3.2.1.20
   Maltose + Maltotetraose <=> D-Glucose + Maltopentaose  (cytosol_0)
   Genes: Pseudomonas_E_iridis_S35_bc30__testmultiplegenomes.RAST.CDS.2797

4. Amylomaltase (maltopentaose), EC 2.4.1.25, 2.4.1.8, 3.2.1.20
   Maltose + Maltopentaose <=> D-Glucose + Maltohexaose  (cytosol_0)
   Genes: Pseudomonas_E_iridis_S35_bc30__testmultiplegenomes.RAST.CDS.2797

5. alpha,alpha-Trehalose-6-phosphate phosphoglucohydrolase, EC 3.2.1.122, 3.2.1.93
   H2O + Trehalose 6-phosphate <=> D-Glucose + D-glucose-6-phosphate  (cytosol_0)
   Genes: Pseudomonas_E_iridis_S35_bc30__testmultiplegenomes.RAST.CDS.915

6. Amylomaltase (maltotriose), EC 2.4.1.25, 2.4.1.8, 3.2.1.20
   Maltose + Amylotriose <=> D-Glucose + Maltotetraose  (cytosol_0)
   Genes: Pseudomonas_E_iridis_S35_bc30__testmultiplegenomes.RAST.CDS.2797

7. CTP alpha D glucose 1 phosphate cytidylyltransferase, EC 2.7.7.33
   CTP + Glucose-1-phosphate => PPi + CDP-glucose  (cytosol_0)
   Genes: Pseudomonas_E_iridis_S35_bc30__testmultiplegenomes.RAST.CDS.3987

8. cellobiose glucohydrolase, EC 3.2.1.21, 3.2.1.74
   H2O + CELB => 2 D-Glucose  (cytosol_0)
   Genes: Pseudomonas_E_iridis_S35_bc30__testmultiplegenomes.RAST.CDS.4186